Cardiolipin Biosynthesis CL(a-13:0/a-13:0/i-20:0/a-13:0) (SMP0043896, PW044800)

Organism: Homo sapiens
Category: Disease

Summary:
Cardiolipin (CL) is an important component of the inner mitochondrial membrane where it constitutes about 20% of the total lipid composition. It is essential for the optimal function of numerous enzymes that are involved in mitochondrial energy metabolism. (Wikipedia) Cardiolipin biosynthesis occurs mainly in the mitochondria, but there also exists an alternative synthesis route for CDP-diacylglycerol that takes place in the endoplasmic reticulum. This second route may supplement this pathway. All membrane-localized enzymes are coloured dark green in the image. First, dihydroxyacetone phosphate (or glycerone phosphate) from glycolysis is used by the cytosolic enzyme glycerol-3-phosphate dehydrogenase [NAD(+)] to synthesize sn-glycerol 3-phosphate. Second, the mitochondrial outer membrane enzyme glycerol-3-phosphate acyltransferase esterifies an acyl-group to the sn-1 position of sn-glycerol 3-phosphate to form 1-acyl-sn-glycerol 3-phosphate (lysophosphatidic acid or LPA). Third, the enzyme 1-acyl-sn-glycerol-3-phosphate acyltransferase converts LPA into phosphatidic acid (PA or 1,2-diacyl-sn-glycerol 3-phosphate) by esterifying an acyl-group to the sn-2 position of the glycerol backbone. PA is then transferred to the inner mitochondrial membrane to continue cardiolipin synthesis. Fourth, magnesium-dependent phosphatidate cytidylyltransferase catalyzes the conversion of PA into CDP-diacylglycerol. Fifth, CDP-diacylglycerol--glycerol-3-phosphate 3-phosphatidyltransferase synthesizes phosphatidylglycerophosphate (PGP). Sixth, phosphatidylglycerophosphatase and protein-tyrosine phosphatase dephosphorylates PGP to form phosphatidylglycerol (PG). Last, cardiolipin synthase catalyzes the synthesis of cardiolipin by transferring a phosphatidyl group from a second CDP-diacylglycerol to PG. It requires a divalent metal cation cofactor. Newly synthesized cardiolipins undergo remodeling, a process carried out by the enzyme tafazzin. A mutated tafazzin gene disrupts this post-synthetic remodeling and causes Barth syndrome (BTHS), an X-linked human disease (PMID: 16973164). BTHS patients seem to lack acyl specificity and consequently, many potential cardiolipin species can exist (PMID: 16226238).

Reactions:
1. NADH + Dihydroxyacetone phosphate + Hydrogen Ion => NAD + Glycerol 3-phosphate; enzyme: Glycerol-3-phosphate dehydrogenase [NAD(+)], cytoplasmic (GPD1)
2. Anteisotridecanoyl-CoA + Glycerol 3-phosphate => Coenzyme A + LPA(a-13:0/0:0); enzyme: Glycerol-3-phosphate acyltransferase 1, mitochondrial (GPAM)
3. Anteisotridecanoyl-CoA + LPA(a-13:0/0:0) => Coenzyme A + PA(a-13:0/a-13:0); enzyme: 1-acyl-sn-glycerol-3-phosphate acyltransferase epsilon (AGPAT5)
4. Cytidine triphosphate + PA(a-13:0/a-13:0) => CDP-DG(a-13:0/a-13:0) + Pyrophosphate; enzyme: Phosphatidate cytidylyltransferase 2 (CDS2); EC 2.7.7.41
5. CDP-DG(a-13:0/a-13:0) + Glycerol 3-phosphate => Cytidine monophosphate + PGP(a-13:0/a-13:0); enzyme: CDP-diacylglycerol--glycerol-3-phosphate 3-phosphatidyltransferase, mitochondrial (PGS1); EC 2.7.8.5
6. Water + PGP(a-13:0/a-13:0) => Phosphate + PG(a-13:0/a-13:0); enzyme: Phosphatidylglycerophosphatase and protein-tyrosine phosphatase 1 (PTPMT1)
7. CDP-DG(i-20:0/a-13:0) + PG(a-13:0/a-13:0) => Cytidine monophosphate + CL(a-13:0/a-13:0/i-20:0/a-13:0); enzyme: Cardiolipin synthase (CRLS1)

Linked pathways:
Glycolysis via Dihydroxyacetone phosphate

Proteins:
Phosphatidate cytidylyltransferase 2 (CDS2, O95674); Cardiolipin synthase (CRLS1, Q9UJA2); CDP-diacylglycerol--glycerol-3-phosphate 3-phosphatidyltransferase, mitochondrial (PGS1, Q32NB8); Glycerol-3-phosphate acyltransferase 1, mitochondrial (GPAM, Q9HCL2); Glycerol-3-phosphate dehydrogenase [NAD(+)], cytoplasmic (GPD1, P21695); Phosphatidylglycerophosphatase and protein-tyrosine phosphatase 1 (PTPMT1, Q8WUK0); 1-acyl-sn-glycerol-3-phosphate acyltransferase epsilon (AGPAT5, Q9NUQ2)

Metabolites:
Anteisotridecanoyl-CoA; CDP-DG(a-13:0/a-13:0); CDP-DG(i-20:0/a-13:0); CL(a-13:0/a-13:0/i-20:0/a-13:0); Coenzyme A; Cytidine monophosphate; Cytidine triphosphate; Dihydroxyacetone phosphate; Glycerol 3-phosphate; Hydrogen Ion; LPA(a-13:0/0:0); NAD; NADH; PA(a-13:0/a-13:0); PG(a-13:0/a-13:0); PGP(a-13:0/a-13:0); Phosphate; Pyrophosphate; Water

References:
PMID 16678169, PMID 21173190, PMID 22409430, PMID 18238778, PMID 16460752, PMID 24549054, PMID 7772607, PMID 14702039, PMID 17974005